# Metabolic pathways - Pseudoxanthomonas koreensis (part 3 of 5)
KEGG pathway pkq01100
Organism: Pseudoxanthomonas koreensis (Prokaryotes > Bacteria > other Gammaproteobacteria > Pseudoxanthomonas)
Genes are placed on KEGG's reference pathway by orthology. The organism may not use every step.
Only part of this genome's gene assignments is listed here.

Proline degradation, proline => glutamate (module M00970, complete in this genome)
1) L-Proline <=> (S)-1-Pyrroline-5-carboxylate. L-Proline + Quinone <=> (S)-1-Pyrroline-5-carboxylate + Hydroquinone (R01253, EC 1.5.5.2). Catalysed by RHH-type transcriptional regulator, proline utilization regulon repressor / proline dehydrogenase / delta 1-pyrroline-5-carboxylate dehydrogenase: putA (ACEJ41_12190).
2) (S)-1-Pyrroline-5-carboxylate <=> L-Glutamate 5-semialdehyde. L-Glutamate 5-semialdehyde <=> (S)-1-Pyrroline-5-carboxylate + H2O (R03314). Non-enzymatic.
3) L-Glutamate 5-semialdehyde <=> L-Glutamate. L-Glutamate 5-semialdehyde + NADP+ + H2O <=> L-Glutamate + NADPH + H+ (R13148, EC 1.2.1.88). Catalysed by RHH-type transcriptional regulator, proline utilization regulon repressor / proline dehydrogenase / delta 1-pyrroline-5-carboxylate dehydrogenase: putA.

UDP-GlcA/GalA biosynthesis, UDP-Glc => UDP-GlcA => UDP-GalA (module M00999, complete in this genome)
1) UDP-glucose <=> UDP-glucuronate. UDP-glucose + H2O + 2 NAD+ <=> UDP-glucuronate + 2 NADH + 2 H+ (R00286, EC 1.1.1.22). Catalysed by UDPglucose 6-dehydrogenase: ACEJ41_04810.
2) UDP-glucuronate <=> UDP-D-galacturonate (R01385, EC 5.1.3.6). Catalysed by UDP-glucuronate 4-epimerase: ACEJ41_11385.

UDP-MurNAc biosynthesis, anhMurNAc => UDP-MurNAc (module M00996, complete in this genome)
1) 1,6-Anhydro-N-acetyl-beta-muramate <=> N-Acetylmuramic acid 6-phosphate. Reaction R12755.
2) N-Acetylmuramic acid 6-phosphate <=> N-Acetylmuramate. N-Acetylmuramic acid 6-phosphate + H2O <=> N-Acetylmuramate + Orthophosphate (R11785, EC 3.1.3.105). Catalysed by N-acetyl-D-muramate 6-phosphate phosphatase: gph (ACEJ41_04700).
3) N-Acetylmuramate <=> N-Acetylmuramic acid alpha-1-phosphate. Reaction R11024.
4) N-Acetylmuramic acid alpha-1-phosphate <=> UDP-N-acetylmuramate. N-Acetylmuramic acid alpha-1-phosphate + UTP <=> UDP-N-acetylmuramate + Diphosphate (R11025, EC 2.7.7.99). Catalysed by N-acetyl-alpha-D-muramate 1-phosphate uridylyltransferase: murU (ACEJ41_04160).

GDP-Man biosynthesis, Fru-6P => GDP-Man (module M01000, complete in this genome)
1) D-Fructose 6-phosphate <=> D-Mannose 6-phosphate. D-Mannose 6-phosphate <=> D-Fructose 6-phosphate (R00772, EC 5.3.1.8). Catalysed by mannose-1-phosphate guanylyltransferase / mannose-6-phosphate isomerase: ACEJ41_04170.
2) D-Mannose 6-phosphate <=> D-Mannose 1-phosphate. Reaction R01818.
3) D-Mannose 1-phosphate <=> GDP-mannose. GTP + D-Mannose 1-phosphate <=> Diphosphate + GDP-mannose (R00885, EC 2.7.7.13). Catalysed by mannose-1-phosphate guanylyltransferase / mannose-6-phosphate isomerase: ACEJ41_04170.

Tetrahydrofolate biosynthesis, GTP => THF (module M00126, partly present)
1) GTP <=> Formamidopyrimidine nucleoside triphosphate. Reaction R00428 (folE, folE2), as in step 1 of module M00988.
2) Formamidopyrimidine nucleoside triphosphate <=> 2,5-Diaminopyrimidine nucleoside triphosphate. Reaction R05046 (folE, folE2), as in step 2 of module M00988.
3) 2,5-Diaminopyrimidine nucleoside triphosphate <=> 2,5-Diamino-6-(5'-triphosphoryl-3',4'-trihydroxy-2'-oxopentyl)-amino-4-oxopyrimidine. Reaction R05048 (folE, folE2), as in step 3 of module M00988.
4) 2,5-Diamino-6-(5'-triphosphoryl-3',4'-trihydroxy-2'-oxopentyl)-amino-4-oxopyrimidine <=> 7,8-Dihydroneopterin 3'-triphosphate. Reaction R04639 (folE, folE2), as in step 4 of module M00988.
5) 7,8-Dihydroneopterin 3'-triphosphate <=> Dihydroneopterin phosphate. Reaction R04638.
6) Dihydroneopterin phosphate <=> 7,8-Dihydroneopterin. Reaction R04621.
* Alternative to steps 5-6: 7,8-Dihydroneopterin 3'-triphosphate <=> 7,8-Dihydroneopterin. 7,8-Dihydroneopterin 3'-triphosphate + 3 H2O <=> 7,8-Dihydroneopterin + 3 Orthophosphate (R04620, EC 3.1.3.1). Catalysed by alkaline phosphatase: ACEJ41_02675.
7) 7,8-Dihydroneopterin <=> 6-(Hydroxymethyl)-7,8-dihydropterin. 7,8-Dihydroneopterin <=> Glycolaldehyde + 6-(Hydroxymethyl)-7,8-dihydropterin (R03504, EC 4.1.2.25). Catalysed by 7,8-dihydroneopterin aldolase/epimerase/oxygenase: folB (ACEJ41_12100).
8) 6-(Hydroxymethyl)-7,8-dihydropterin <=> 6-Hydroxymethyl-7,8-dihydropterin diphosphate. ATP + 6-(Hydroxymethyl)-7,8-dihydropterin <=> AMP + 6-Hydroxymethyl-7,8-dihydropterin diphosphate (R03503, EC 2.7.6.3). Catalysed by 2-amino-4-hydroxy-6-hydroxymethyldihydropteridine diphosphokinase: folK (ACEJ41_04010), folK (ACEJ41_12090).
9) From the product of step 7: 6-(Hydroxymethyl)-7,8-dihydropterin <=> Dihydropteroate. 6-(Hydroxymethyl)-7,8-dihydropterin + 4-Aminobenzoate <=> Dihydropteroate + H2O (R03066, EC 2.5.1.15). Catalysed by dihydropteroate synthase: folP (ACEJ41_02820); dihydropteroate synthase type 2: sul2 (ACEJ41_06900).
10) From the product of step 8: 6-Hydroxymethyl-7,8-dihydropterin diphosphate <=> Dihydropteroate. 6-Hydroxymethyl-7,8-dihydropterin diphosphate + 4-Aminobenzoate <=> Diphosphate + Dihydropteroate (R03067, EC 2.5.1.15). Catalysed by dihydropteroate synthase: folP; dihydropteroate synthase type 2: sul2.
11) Dihydropteroate <=> Dihydrofolate. ATP + Dihydropteroate + L-Glutamate <=> ADP + Orthophosphate + Dihydrofolate (R02237, EC 6.3.2.12, 6.3.2.17). Catalysed by dihydrofolate synthase / folylpolyglutamate synthase: folC (ACEJ41_03515).
12) Dihydrofolate <=> Tetrahydrofolate. Reaction R00936 or R00939.

KDO2-lipid A biosynthesis, Raetz pathway, LpxL-LpxM type (module M00060, partly present)
1) UDP-N-acetyl-alpha-D-glucosamine <=> UDP-3-O-(3-hydroxytetradecanoyl)-N-acetylglucosamine. (3R)-3-Hydroxytetradecanoyl-[acyl-carrier protein] + UDP-N-acetyl-alpha-D-glucosamine <=> Acyl-carrier protein + UDP-3-O-(3-hydroxytetradecanoyl)-N-acetylglucosamine (R04567, EC 2.3.1.129). Catalysed by UDP-N-acetylglucosamine acyltransferase: lpxA (ACEJ41_02755).
2) UDP-3-O-(3-hydroxytetradecanoyl)-N-acetylglucosamine <=> UDP-3-O-(3-hydroxytetradecanoyl)-D-glucosamine. UDP-3-O-(3-hydroxytetradecanoyl)-N-acetylglucosamine + H2O <=> UDP-3-O-(3-hydroxytetradecanoyl)-D-glucosamine + Acetate (R04587, EC 3.5.1.108). Catalysed by UDP-3-O-[3-hydroxymyristoyl] N-acetylglucosamine deacetylase: lpxC (ACEJ41_02075).
3) UDP-3-O-(3-hydroxytetradecanoyl)-D-glucosamine <=> UDP-2,3-bis(3-hydroxytetradecanoyl)glucosamine. UDP-3-O-(3-hydroxytetradecanoyl)-D-glucosamine + (3R)-3-Hydroxytetradecanoyl-[acyl-carrier protein] <=> UDP-2,3-bis(3-hydroxytetradecanoyl)glucosamine + Acyl-carrier protein (R04550, EC 2.3.1.191). Catalysed by UDP-3-O-[3-hydroxymyristoyl] glucosamine N-acyltransferase: lpxD (ACEJ41_02765).
4) UDP-2,3-bis(3-hydroxytetradecanoyl)glucosamine <=> Lipid X. UDP-2,3-bis(3-hydroxytetradecanoyl)glucosamine + H2O <=> UMP + Lipid X (R04549, EC 3.6.1.54). Catalysed by UDP-2,3-diacylglucosamine hydrolase: lpxH (ACEJ41_03540).
5) UDP-2,3-bis(3-hydroxytetradecanoyl)glucosamine + Lipid X <=> Lipid A disaccharide. UDP-2,3-bis(3-hydroxytetradecanoyl)glucosamine + Lipid X <=> UDP + Lipid A disaccharide (R04606, EC 2.4.1.182). Catalysed by lipid-A-disaccharide synthase: lpxB (ACEJ41_02750).
6) Lipid A disaccharide <=> 2,3,2'3'-Tetrakis(3-hydroxytetradecanoyl)-D-glucosaminyl-1,6-beta-D-glucosamine 1,4'-bisphosphate. ATP + Lipid A disaccharide <=> ADP + 2,3,2'3'-Tetrakis(3-hydroxytetradecanoyl)-D-glucosaminyl-1,6-beta-D-glucosamine 1,4'-bisphosphate (R04657, EC 2.7.1.130). Catalysed by tetraacyldisaccharide 4'-kinase: lpxK (ACEJ41_05650).
7) 2,3,2'3'-Tetrakis(3-hydroxytetradecanoyl)-D-glucosaminyl-1,6-beta-D-glucosamine 1,4'-bisphosphate <=> 3-Deoxy-D-manno-octulosonyl-lipid IV(A). 2,3,2'3'-Tetrakis(3-hydroxytetradecanoyl)-D-glucosaminyl-1,6-beta-D-glucosamine 1,4'-bisphosphate + CMP-3-deoxy-D-manno-octulosonate <=> 3-Deoxy-D-manno-octulosonyl-lipid IV(A) + CMP (R04658, EC 2.4.99.12). Catalysed by 3-deoxy-D-manno-octulosonic-acid transferase: waaA (ACEJ41_11045).
8) 3-Deoxy-D-manno-octulosonyl-lipid IV(A) <=> KDO2-lipid IVA. 3-Deoxy-D-manno-octulosonyl-lipid IV(A) + CMP-3-deoxy-D-manno-octulosonate <=> KDO2-lipid IVA + CMP (R05074, EC 2.4.99.13). Catalysed by 3-deoxy-D-manno-octulosonic-acid transferase: waaA.
9) KDO2-lipid IVA <=> Lauroyl-KDO2-lipid IV(A). Dodecanoyl-[acyl-carrier protein] + KDO2-lipid IVA <=> Lauroyl-KDO2-lipid IV(A) + Acyl-carrier protein (R05146, EC 2.3.1.241). Catalysed by Kdo2-lipid IVA lauroyltransferase/acyltransferase: ACEJ41_11050.
10) Lauroyl-KDO2-lipid IV(A) <=> KDO2-lipid A. Reaction R05075.

Pimeloyl-ACP biosynthesis, BioC-BioH pathway, malonyl-ACP => pimeloyl-ACP (module M00572, partly present)
1) Malonyl-[acyl-carrier protein] <=> Malonyl-[acp] methyl ester. S-Adenosyl-L-methionine + Malonyl-[acyl-carrier protein] <=> S-Adenosyl-L-homocysteine + Malonyl-[acp] methyl ester (R09543, EC 2.1.1.197). Catalysed by malonyl-CoA O-methyltransferase: bioC (ACEJ41_12750).
2) Malonyl-[acp] methyl ester <=> 3-Ketoglutaryl-[acp] methyl ester. Malonyl-[acp] methyl ester + Malonyl-[acyl-carrier protein] <=> 3-Ketoglutaryl-[acp] methyl ester + CO2 + Acyl-carrier protein (R10115, EC 2.3.1.179). Catalysed by 3-oxoacyl-[acyl-carrier-protein] synthase II: fabF.
3) 3-Ketoglutaryl-[acp] methyl ester <=> 3-Hydroxyglutaryl-[acp] methyl ester. 3-Ketoglutaryl-[acp] methyl ester + NADPH + H+ <=> 3-Hydroxyglutaryl-[acp] methyl ester + NADP+ (R10116, EC 1.1.1.100). Catalysed by 3-oxoacyl-[acyl-carrier protein] reductase: fabG.
4) 3-Hydroxyglutaryl-[acp] methyl ester <=> Enoylglutaryl-[acp] methyl ester. 3-Hydroxyglutaryl-[acp] methyl ester <=> Enoylglutaryl-[acp] methyl ester + H2O (R10117, EC 4.2.1.59). Catalysed by 3-hydroxyacyl-[acyl-carrier-protein] dehydratase: fabZ.
5) Enoylglutaryl-[acp] methyl ester <=> Glutaryl-[acp] methyl ester. Reaction R10118.
6) Glutaryl-[acp] methyl ester <=> 3-Ketopimeloyl-[acp] methyl ester. Glutaryl-[acp] methyl ester + Malonyl-[acyl-carrier protein] <=> 3-Ketopimeloyl-[acp] methyl ester + CO2 + Acyl-carrier protein (R10119, EC 2.3.1.179). Catalysed by 3-oxoacyl-[acyl-carrier-protein] synthase II: fabF.
7) 3-Ketopimeloyl-[acp] methyl ester <=> 3-Hydroxypimeloyl-[acp] methyl ester. 3-Ketopimeloyl-[acp] methyl ester + NADPH + H+ <=> 3-Hydroxypimeloyl-[acp] methyl ester + NADP+ (R10120, EC 1.1.1.100). Catalysed by 3-oxoacyl-[acyl-carrier protein] reductase: fabG.
8) 3-Hydroxypimeloyl-[acp] methyl ester <=> Enoylpimeloyl-[acp] methyl ester. 3-Hydroxypimeloyl-[acp] methyl ester <=> Enoylpimeloyl-[acp] methyl ester + H2O (R10121, EC 4.2.1.59). Catalysed by 3-hydroxyacyl-[acyl-carrier-protein] dehydratase: fabZ.
9) Enoylpimeloyl-[acp] methyl ester <=> Pimeloyl-[acyl-carrier protein] methyl ester. Reaction R10122.
10) Pimeloyl-[acyl-carrier protein] methyl ester <=> Pimeloyl-[acyl-carrier protein]. Pimeloyl-[acyl-carrier protein] methyl ester + H2O <=> Pimeloyl-[acyl-carrier protein] + Methanol (R09725, EC 3.1.1.85). Catalysed by pimeloyl-[acyl-carrier protein] methyl ester esterase: bioH (ACEJ41_12755).

C5 isoprenoid biosynthesis, non-mevalonate pathway (module M00096, partly present)
1) D-Glyceraldehyde 3-phosphate + Pyruvate <=> 1-Deoxy-D-xylulose 5-phosphate. Pyruvate + D-Glyceraldehyde 3-phosphate <=> 1-Deoxy-D-xylulose 5-phosphate + CO2 (R05636, EC 2.2.1.7). Catalysed by 1-deoxy-D-xylulose-5-phosphate synthase: dxs (ACEJ41_04405).
2) 1-Deoxy-D-xylulose 5-phosphate <=> 2-C-Methyl-D-erythritol 4-phosphate. 2-C-Methyl-D-erythritol 4-phosphate + NADP+ <=> 1-Deoxy-D-xylulose 5-phosphate + NADPH + H+ (R05688, EC 1.1.1.267). Catalysed by 1-deoxy-D-xylulose-5-phosphate reductoisomerase: dxr (ACEJ41_09025).
3) 2-C-Methyl-D-erythritol 4-phosphate <=> 4-(Cytidine 5'-diphospho)-2-C-methyl-D-erythritol. Reaction R05633.
4) 4-(Cytidine 5'-diphospho)-2-C-methyl-D-erythritol <=> 2-Phospho-4-(cytidine 5'-diphospho)-2-C-methyl-D-erythritol. 4-(Cytidine 5'-diphospho)-2-C-methyl-D-erythritol + ATP <=> 2-Phospho-4-(cytidine 5'-diphospho)-2-C-methyl-D-erythritol + ADP (R05634, EC 2.7.1.148). Catalysed by 4-diphosphocytidyl-2-C-methyl-D-erythritol kinase: ispE (ACEJ41_03135).
5) 2-Phospho-4-(cytidine 5'-diphospho)-2-C-methyl-D-erythritol <=> 2-C-Methyl-D-erythritol 2,4-cyclodiphosphate. 2-Phospho-4-(cytidine 5'-diphospho)-2-C-methyl-D-erythritol <=> 2-C-Methyl-D-erythritol 2,4-cyclodiphosphate + CMP (R05637, EC 4.6.1.12). Catalysed by 2-C-methyl-D-erythritol 2,4-cyclodiphosphate synthase: ispF (ACEJ41_09045).
6) 2-C-Methyl-D-erythritol 2,4-cyclodiphosphate <=> 1-Hydroxy-2-methyl-2-butenyl 4-diphosphate. 2-C-Methyl-D-erythritol 2,4-cyclodiphosphate + 2 Reduced ferredoxin <=> 1-Hydroxy-2-methyl-2-butenyl 4-diphosphate + H2O + 2 Oxidized ferredoxin (R08689, EC 1.17.7.1). Catalysed by (E)-4-hydroxy-3-methylbut-2-enyl-diphosphate synthase: ispG (ACEJ41_05895). Alternatively: 1-Hydroxy-2-methyl-2-butenyl 4-diphosphate + H2O + Oxidized flavodoxin <=> 2-C-Methyl-D-erythritol 2,4-cyclodiphosphate + Reduced flavodoxin (R10859, EC 1.17.7.3). Catalysed by (E)-4-hydroxy-3-methylbut-2-enyl-diphosphate synthase: ispG.
7) 1-Hydroxy-2-methyl-2-butenyl 4-diphosphate <=> Isopentenyl diphosphate. 1-Hydroxy-2-methyl-2-butenyl 4-diphosphate + 2 Reduced ferredoxin + 2 H+ <=> Isopentenyl diphosphate + 2 Oxidized ferredoxin + H2O (R05884, EC 1.17.7.4). Catalysed by 4-hydroxy-3-methylbut-2-en-1-yl diphosphate reductase: ispH (ACEJ41_08700).
8) Isopentenyl diphosphate <=> Dimethylallyl diphosphate. Reaction R01123.

Siroheme biosynthesis, glutamyl-tRNA => siroheme (module M00846, partly present)
1) L-Glutamyl-tRNA(Glu) <=> (S)-4-Amino-5-oxopentanoate. Reaction R04109 (hemA), as in step 2 of module M00121.
2) (S)-4-Amino-5-oxopentanoate <=> 5-Aminolevulinate. Reaction R02272 (hemL), as in step 3 of module M00121.
3) 5-Aminolevulinate <=> Porphobilinogen. Reaction R00036 (hemB), as in step 4 of module M00121.
4) Porphobilinogen <=> Hydroxymethylbilane. Reaction R00084 (hemC), as in step 5 of module M00121.
5) Hydroxymethylbilane <=> Uroporphyrinogen III. Reaction R03165.
6) Uroporphyrinogen III <=> Precorrin 2. 2 S-Adenosyl-L-methionine + Uroporphyrinogen III <=> 2 S-Adenosyl-L-homocysteine + Precorrin 2 (R03194, EC 2.1.1.107). Catalysed by uroporphyrin-III C-methyltransferase / precorrin-2 dehydrogenase / sirohydrochlorin ferrochelatase: cobA (ACEJ41_02410).
7) Precorrin 2 <=> Sirohydrochlorin. Precorrin 2 + NAD+ <=> Sirohydrochlorin + NADH + H+ (R03947, EC 1.3.1.76). Catalysed by uroporphyrin-III C-methyltransferase / precorrin-2 dehydrogenase / sirohydrochlorin ferrochelatase: cobA.
8) Sirohydrochlorin <=> Siroheme. Siroheme + 2 H+ <=> Fe2+ + Sirohydrochlorin (R02864, EC 4.99.1.4). Catalysed by uroporphyrin-III C-methyltransferase / precorrin-2 dehydrogenase / sirohydrochlorin ferrochelatase: cobA.

Methionine biosynthesis, aspartate => homoserine => methionine (module M00017, partly present)
1) L-Aspartate <=> 4-Phospho-L-aspartate. Reaction R00480 (thrA, ACEJ41_09980), as in step 1 of module M00016.
2) 4-Phospho-L-aspartate <=> L-Aspartate 4-semialdehyde. Reaction R02291.
3) L-Aspartate 4-semialdehyde <=> L-Homoserine. L-Homoserine + NAD+ <=> L-Aspartate 4-semialdehyde + NADH + H+ (R01773, EC 1.1.1.3). Catalysed by bifunctional aspartokinase / homoserine dehydrogenase 1: thrA. Alternatively: L-Homoserine + NADP+ <=> L-Aspartate 4-semialdehyde + NADPH + H+ (R01775, EC 1.1.1.3). Catalysed by bifunctional aspartokinase / homoserine dehydrogenase 1: thrA.
4) L-Homoserine <=> O-Succinyl-L-homoserine. Succinyl-CoA + L-Homoserine <=> CoA + O-Succinyl-L-homoserine (R01777, EC 2.3.1.46). Catalysed by homoserine O-acetyltransferase/O-succinyltransferase: ACEJ41_08145.
5) O-Succinyl-L-homoserine <=> L-Cystathionine. Reaction R03260.
6) From the product of step 3: L-Homoserine <=> O-Phospho-L-homoserine. ATP + L-Homoserine <=> ADP + O-Phospho-L-homoserine (R01771, EC 2.7.1.39). Catalysed by homoserine kinase: ACEJ41_04505.
7) O-Phospho-L-homoserine <=> L-Cystathionine. Reaction R13363.
8) L-Cystathionine <=> L-Homocysteine. Reaction R01286.
9) L-Homocysteine <=> L-Methionine. 5-Methyltetrahydropteroyltri-L-glutamate + L-Homocysteine <=> Tetrahydropteroyltri-L-glutamate + L-Methionine (R04405, EC 2.1.1.14). Catalysed by 5-methyltetrahydropteroyltriglutamate--homocysteine methyltransferase: metE (ACEJ41_00065).

Ubiquinone biosynthesis, prokaryotes, chorismate (+ polyprenyl-PP) => ubiquinol (module M00117, partly present)
1) Chorismate <=> 4-Hydroxybenzoate. Reaction R01302.
2) 4-Hydroxybenzoate + all-trans-Polyprenyl diphosphate <=> 4-Hydroxy-3-polyprenylbenzoate. all-trans-Polyprenyl diphosphate + 4-Hydroxybenzoate <=> 4-Hydroxy-3-polyprenylbenzoate + Diphosphate (R05000, EC 2.5.1.39). Catalysed by 4-hydroxybenzoate polyprenyltransferase: ubiA (ACEJ41_12775).
3) 4-Hydroxy-3-polyprenylbenzoate <=> 2-Polyprenylphenol. Reaction R04985.
4) 2-Polyprenylphenol <=> 2-Polyprenyl-6-hydroxyphenol. Reaction R08768.
5) 2-Polyprenyl-6-hydroxyphenol <=> 2-Polyprenyl-6-methoxyphenol. 2-Polyprenyl-6-hydroxyphenol + S-Adenosyl-L-methionine <=> 2-Polyprenyl-6-methoxyphenol + S-Adenosyl-L-homocysteine (R08769, EC 2.1.1.222). Catalysed by 2-polyprenyl-6-hydroxyphenyl methylase / 3-demethylubiquinone-9 3-methyltransferase: ubiG (ACEJ41_04695), ubiG (ACEJ41_06030).
6) 2-Polyprenyl-6-methoxyphenol <=> 2-Methoxy-6-all-trans-polyprenyl-1,4-benzoquinol. 2-Polyprenyl-6-methoxyphenol + Oxygen <=> 2-Methoxy-6-all-trans-polyprenyl-1,4-benzoquinol + H2O (R12658, EC 1.14.13.-). Catalysed by 2-octaprenyl-6-methoxyphenol hydroxylase: ubiH (ACEJ41_10130).
7) 2-Methoxy-6-all-trans-polyprenyl-1,4-benzoquinol <=> 5-Methoxy-2-methyl-3-(all-trans-polyprenyl)benzene-1,4-diol. S-Adenosyl-L-methionine + 2-Methoxy-6-all-trans-polyprenyl-1,4-benzoquinol <=> S-Adenosyl-L-homocysteine + 5-Methoxy-2-methyl-3-(all-trans-polyprenyl)benzene-1,4-diol (R09737, EC 2.1.1.201). Catalysed by demethylmenaquinone methyltransferase / 2-methoxy-6-polyprenyl-1,4-benzoquinol methylase: ubiE (ACEJ41_11800).
8) 5-Methoxy-2-methyl-3-(all-trans-polyprenyl)benzene-1,4-diol <=> 3-Demethylubiquinol. Reaction R12067.
9) 3-Demethylubiquinol <=> Ubiquinol. S-Adenosyl-L-methionine + 3-Demethylubiquinol <=> S-Adenosyl-L-homocysteine + Ubiquinol (R12657, EC 2.1.1.64). Catalysed by 2-polyprenyl-6-hydroxyphenyl methylase / 3-demethylubiquinone-9 3-methyltransferase: ubiG.

Deoxyribonucleotide biosynthesis, ADP/GDP/CDP/UDP => dATP/dGTP/dCTP/dUTP (module M00053, partly present)
1) ADP <=> dADP. Reaction R02017.
2) dADP <=> dATP. ATP + dADP <=> ADP + dATP (R01137, EC 2.7.4.6). Catalysed by nucleoside-diphosphate kinase: ndk.
3) New starting compound: GDP <=> dGDP. Reaction R02019.
4) dGDP <=> dGTP. ATP + dGDP <=> ADP + dGTP (R01857, EC 2.7.4.6). Catalysed by nucleoside-diphosphate kinase: ndk.
5) New starting compound: CDP <=> dCDP. Reaction R02024.
6) dCDP <=> dCTP. ATP + dCDP <=> ADP + dCTP (R02326, EC 2.7.4.6). Catalysed by nucleoside-diphosphate kinase: ndk.
7) New starting compound: UDP <=> dUDP. Reaction R02018.
8) dUDP <=> dUTP. Reaction R02331 (ndk), as in step 2 of module M00938.

Glucuronate degradation, glucuronate => pyruvate + glyceraldehyde-3P (module M00061, partly present)
1) D-Glucuronate <=> D-Fructuronate (R01482, EC 5.3.1.12). Catalysed by glucuronate isomerase: uxaC (ACEJ41_12410).
2) D-Fructuronate <=> D-Mannonate. Reaction R02454.
3) D-Mannonate <=> 2-Dehydro-3-deoxy-D-gluconate. D-Mannonate <=> 2-Dehydro-3-deoxy-D-gluconate + H2O (R05606, EC 4.2.1.8). Catalysed by mannonate dehydratase: manD (ACEJ41_12495).
4) 2-Dehydro-3-deoxy-D-gluconate <=> 2-Dehydro-3-deoxy-6-phospho-D-gluconate. ATP + 2-Dehydro-3-deoxy-D-gluconate <=> ADP + 2-Dehydro-3-deoxy-6-phospho-D-gluconate (R01541, EC 2.7.1.45). Catalysed by 2-dehydro-3-deoxygluconokinase: ACEJ41_13250.
5) 2-Dehydro-3-deoxy-6-phospho-D-gluconate <=> Pyruvate + D-Glyceraldehyde 3-phosphate. Reaction R05605 (eda), as in step 4 of module M00008.

Pyridoxal phosphate biosynthesis, erythrose-4P => pyridoxal-P (module M00124, partly present)
1) D-Erythrose 4-phosphate <=> 4-Phospho-D-erythronate. Reaction R01825.
2) 4-Phospho-D-erythronate <=> 2-Oxo-3-hydroxy-4-phosphobutanoate. Reaction R04210.
3) 2-Oxo-3-hydroxy-4-phosphobutanoate <=> O-Phospho-4-hydroxy-L-threonine. O-Phospho-4-hydroxy-L-threonine + 2-Oxoglutarate <=> 2-Oxo-3-hydroxy-4-phosphobutanoate + L-Glutamate (R05085, EC 2.6.1.52). Catalysed by phosphoserine aminotransferase: serC (ACEJ41_05835).
4) O-Phospho-4-hydroxy-L-threonine <=> 2-Amino-3-oxo-4-phosphonooxybutyrate. O-Phospho-4-hydroxy-L-threonine + NAD+ <=> 2-Amino-3-oxo-4-phosphonooxybutyrate + NADH + H+ (R05681, EC 1.1.1.262). Catalysed by 4-hydroxythreonine-4-phosphate dehydrogenase: pdxA (ACEJ41_10820).
5) 2-Amino-3-oxo-4-phosphonooxybutyrate <=> 3-Amino-2-oxopropyl phosphate. 2-Amino-3-oxo-4-phosphonooxybutyrate <=> 3-Amino-2-oxopropyl phosphate + CO2 (R07406, EC 1.1.1.262). Catalysed by 4-hydroxythreonine-4-phosphate dehydrogenase: pdxA.
6) 3-Amino-2-oxopropyl phosphate <=> Pyridoxine phosphate. Reaction R05838.
7) Pyridoxine phosphate <=> Pyridoxal phosphate. Pyridoxine phosphate + Oxygen <=> Hydrogen peroxide + Pyridoxal phosphate (R00278, EC 1.4.3.5). Catalysed by pyridoxamine 5'-phosphate oxidase: pdxH (ACEJ41_02660).

Adenine ribonucleotide degradation, AMP => Urate (module M00958, partly present)
1) AMP <=> IMP. Reaction R00181.
2) IMP <=> Inosine. IMP + H2O <=> Inosine + Orthophosphate (R01126, EC 3.1.3.5). Catalysed by 5'-nucleotidase: ACEJ41_07125; 5'/3'-nucleotidase: surE (ACEJ41_02775).
3) From the substrate of step 1: AMP <=> Adenosine. AMP + H2O <=> Adenosine + Orthophosphate (R00183, EC 3.1.3.5). Catalysed by 5'-nucleotidase: ACEJ41_07125; 5'/3'-nucleotidase: surE.
4) Adenosine <=> Inosine. Adenosine + H2O <=> Inosine + Ammonia (R01560, EC 3.5.4.4). Catalysed by purine-nucleoside/S-methyl-5'-thioadenosine phosphorylase / adenosine deaminase: pgeF (ACEJ41_02120).
5) Inosine <=> Hypoxanthine. Inosine + Orthophosphate <=> Hypoxanthine + alpha-D-Ribose 1-phosphate (R01863, EC 2.4.2.1). Catalysed by purine-nucleoside/S-methyl-5'-thioadenosine phosphorylase / adenosine deaminase: pgeF.
6) Hypoxanthine <=> Xanthine. Reaction R01768 or R01769.
7) Xanthine <=> Urate. Reaction R02103 or R02107.

Thiamine biosynthesis, archaea, AIR (+ NAD+) => TMP/TPP (module M00896, partly present)
1) Glycine + NAD+ <=> ADP-5-ethyl-4-methylthiazole-2-carboxylate. Reaction R12026.
2) ADP-5-ethyl-4-methylthiazole-2-carboxylate <=> 2-(2-Carboxy-4-methylthiazol-5-yl)ethyl phosphate. Reaction R10711.
3) New starting compound: Aminoimidazole ribotide <=> 4-Amino-2-methyl-5-(phosphooxymethyl)pyrimidine. Aminoimidazole ribotide + S-Adenosyl-L-methionine <=> 4-Amino-2-methyl-5-(phosphooxymethyl)pyrimidine + 5'-Deoxyadenosine + L-Methionine + Formate + CO (R03472, EC 4.1.99.17). Catalysed by phosphomethylpyrimidine synthase: thiC (ACEJ41_10870).
4) 4-Amino-2-methyl-5-(phosphooxymethyl)pyrimidine <=> 4-Amino-5-hydroxymethyl-2-methylpyrimidine diphosphate. ATP + 4-Amino-2-methyl-5-(phosphooxymethyl)pyrimidine <=> ADP + 4-Amino-5-hydroxymethyl-2-methylpyrimidine diphosphate (R04509, EC 2.7.4.7). Catalysed by hydroxymethylpyrimidine/phosphomethylpyrimidine kinase: thiD (ACEJ41_03885).
5) 4-Amino-5-hydroxymethyl-2-methylpyrimidine diphosphate + 2-(2-Carboxy-4-methylthiazol-5-yl)ethyl phosphate <=> Thiamin monophosphate. 4-Amino-5-hydroxymethyl-2-methylpyrimidine diphosphate + 2-(2-Carboxy-4-methylthiazol-5-yl)ethyl phosphate <=> Thiamin monophosphate + Diphosphate + CO2 (R10712, EC 2.5.1.3). Catalysed by thiamine-phosphate pyrophosphorylase: thiE (ACEJ41_02315).
6) Thiamin monophosphate <=> Thiamin diphosphate. ATP + Thiamin monophosphate <=> ADP + Thiamin diphosphate (R00617, EC 2.7.4.16). Catalysed by thiamine-monophosphate kinase: thiL (ACEJ41_01970).

Guanine ribonucleotide biosynthesis, IMP => GDP,GTP (module M00050, partly present)
1) IMP <=> Xanthosine 5'-phosphate. IMP + NAD+ + H2O <=> Xanthosine 5'-phosphate + NADH + H+ (R01130, EC 1.1.1.205). Catalysed by IMP dehydrogenase: guaB (ACEJ41_06920).
2) Xanthosine 5'-phosphate <=> GMP. Reaction R01230 or R01231.
3) GMP <=> GDP. ATP + GMP <=> ADP + GDP (R00332, EC 2.7.4.8). Catalysed by guanylate kinase: gmk (ACEJ41_10215).
4) GDP <=> GTP. ATP + GDP <=> ADP + GTP (R00330, EC 2.7.4.6). Catalysed by nucleoside-diphosphate kinase: ndk.

Pyrimidine ribonucleotide biosynthesis, UMP => UDP/UTP,CDP/CTP (module M00052, partly present)
1) UMP <=> UDP. ATP + UMP <=> ADP + UDP (R00158, EC 2.7.4.22). Catalysed by uridylate kinase: pyrH (ACEJ41_09005).
2) UDP <=> UTP. ATP + UDP <=> ADP + UTP (R00156, EC 2.7.4.6). Catalysed by nucleoside-diphosphate kinase: ndk.
3) UTP <=> CTP. Reaction R00571 or R00573.
4) CTP <=> CDP. ATP + CDP <=> ADP + CTP (R00570, EC 2.7.4.6). Catalysed by nucleoside-diphosphate kinase: ndk.

C1-unit interconversion, prokaryotes (module M00140, partly present)
1) Tetrahydrofolate <=> 5,10-Methylenetetrahydrofolate. 5,10-Methylenetetrahydrofolate + Glycine + H2O <=> Tetrahydrofolate + L-Serine (R00945, EC 2.1.2.1). Catalysed by glycine hydroxymethyltransferase: glyA (ACEJ41_01925).
2) 5,10-Methylenetetrahydrofolate <=> 5,10-Methenyltetrahydrofolate. 5,10-Methylenetetrahydrofolate + NADP+ <=> 5,10-Methenyltetrahydrofolate + NADPH (R01220, EC 1.5.1.5). Catalysed by methylenetetrahydrofolate dehydrogenase (NADP+) / methenyltetrahydrofolate cyclohydrolase: folD (ACEJ41_06925).
3) 5,10-Methenyltetrahydrofolate <=> 10-Formyltetrahydrofolate. 5,10-Methenyltetrahydrofolate + H2O <=> 10-Formyltetrahydrofolate + H+ (R01655, EC 3.5.4.9). Catalysed by methylenetetrahydrofolate dehydrogenase (NADP+) / methenyltetrahydrofolate cyclohydrolase: folD.
4) 10-Formyltetrahydrofolate <=> Tetrahydrofolate. Reaction R00943.

NAD biosynthesis, aspartate => quinolinate => NAD (module M00115, partly present)
1) L-Aspartate <=> Iminoaspartate. Reaction R00481 or R07410 or R07407.
2) Iminoaspartate <=> Quinolinate. Quinolinate + 2 H2O + Orthophosphate <=> Iminoaspartate + Glycerone phosphate (R04292, EC 2.5.1.72). Catalysed by quinolinate synthase: nadA (ACEJ41_11515).
3) Quinolinate <=> Nicotinate D-ribonucleotide. Nicotinate D-ribonucleotide + Diphosphate + CO2 <=> Quinolinate + 5-Phospho-alpha-D-ribose 1-diphosphate (R03348, EC 2.4.2.19). Catalysed by nicotinate-nucleotide pyrophosphorylase (carboxylating): nadC (ACEJ41_09810).
4) Nicotinate D-ribonucleotide <=> Deamino-NAD+. ATP + Nicotinate D-ribonucleotide <=> Diphosphate + Deamino-NAD+ (R03005, EC 2.7.7.18). Catalysed by nicotinate-nucleotide adenylyltransferase: nadD (ACEJ41_03605).
5) Deamino-NAD+ <=> NAD+. Reaction R00189 or R00257.

Isoleucine biosynthesis, pyruvate => 2-oxobutanoate (module M00535, partly present)
1) Pyruvate <=> (R)-2-Methylmalate. Reaction R07399.
2) (R)-2-Methylmalate <=> 2-Methylmaleate. (R)-2-Methylmalate <=> 2-Methylmaleate + H2O (R03896, EC 4.2.1.35). Catalysed by 3-isopropylmalate/(R)-2-methylmalate dehydratase large subunit: leuC; 3-isopropylmalate/(R)-2-methylmalate dehydratase small subunit: leuD.
3) 2-Methylmaleate <=> D-erythro-3-Methylmalate. 2-Methylmaleate + H2O <=> D-erythro-3-Methylmalate (R03898, EC 4.2.1.35). Catalysed by 3-isopropylmalate/(R)-2-methylmalate dehydratase large subunit: leuC; 3-isopropylmalate/(R)-2-methylmalate dehydratase small subunit: leuD.
4) D-erythro-3-Methylmalate <=> 2-Oxobutanoate. 2-Oxobutanoate + CO2 + NADH + H+ <=> D-erythro-3-Methylmalate + NAD+ (R00994, EC 1.1.1.85). Catalysed by 3-isopropylmalate dehydrogenase: leuB.

Thiamine salvage pathway, HMP/HET => TMP (module M00899, partly present)
1) 5-(2-Hydroxyethyl)-4-methylthiazole <=> 4-Methyl-5-(2-phosphooxyethyl)thiazole. Reaction R04448.
2) New starting compound: 4-Amino-5-hydroxymethyl-2-methylpyrimidine <=> 4-Amino-2-methyl-5-(phosphooxymethyl)pyrimidine. ATP + 4-Amino-5-hydroxymethyl-2-methylpyrimidine <=> ADP + 4-Amino-2-methyl-5-(phosphooxymethyl)pyrimidine (R03471, EC 2.7.1.49). Catalysed by hydroxymethylpyrimidine/phosphomethylpyrimidine kinase: thiD.
3) 4-Amino-2-methyl-5-(phosphooxymethyl)pyrimidine <=> 4-Amino-5-hydroxymethyl-2-methylpyrimidine diphosphate. Reaction R04509 (thiD), as in step 4 of module M00896.
